Pathway: Phosphonate and phosphinate metabolism - Bacillus megaterium WSH-002
KEGG pathway bmh00440
Organism: Bacillus megaterium WSH-002 (Prokaryotes > Bacteria > Bacilli > Priestia)
Derived from the reference map by orthology, which does not show that the pathway is active here.
Class: Metabolism > Metabolism of other amino acids

Natural products containing carbon-phosphorous bonds, so-called C-P compounds, are derivatives of phosphonate and phosphinate with substitution of alkyl group for hydrogen of phosphorus-hydrogen bonds. C-P compounds have been found in many organisms, but only protists and bacteria, mostly Actinobacteria, have biosynthetic capacity. A common reaction in the biosynthetic pathway is C-P bond forming reaction from phosphoenolpyruvate (PEP) to phosphonopyruvate (PnPy) catalyzed by PEP phosphomutase. 2-Aminoethylphosphonate (AEP) is the most abundant C-P compound in the natural world. AEP derivatives include phosphonoprotein, phosphonoglycan, and phosphonolipid. Other known C-P compounds are bioactive substances used in medicine (antibiotics) and agriculture (herbicide) such as fosfomycin, FR-33289, rhizocticin, and bialaphos.

## Reactions
- Phosphoenolpyruvate <=> 3-Phosphonopyruvate (R00661, EC 5.4.2.9). Catalysed by phosphoenolpyruvate phosphomutase: BMWSH_4464.
- 3-Phosphonopyruvate => Phosphonoacetaldehyde. 3-Phosphonopyruvate <=> Phosphonoacetaldehyde + CO2 (R04053, EC 4.1.1.82). Catalysed by phosphonopyruvate decarboxylase: ppd (BMWSH_4463).
- alpha-D-Ribose 1,2-cyclic phosphate 5-phosphate => D-Ribose 1,5-bisphosphate. alpha-D-Ribose 1,2-cyclic phosphate 5-phosphate + H2O <=> D-Ribose 1,5-bisphosphate (R10205, EC 3.1.4.55). Catalysed by phosphoribosyl 1,2-cyclic phosphate phosphodiesterase: BMWSH_2826.
- 2-Aminoethylphosphonate => Phosphonoacetaldehyde. 2-Aminoethylphosphonate + Pyruvate <=> Phosphonoacetaldehyde + L-Alanine (R04152, EC 2.6.1.37). Catalysed by 2-aminoethylphosphonate-pyruvate transaminase: aepZ (BMWSH_4462).
